One subsystem of AGORA2 Porphyromonadaceae nov ERR2221202, a genome-scale metabolic model of Porphyromonadaceae nov ERR2221202, version 2.01: 18 reactions and 2 genes.
Reactions are grouped by the subsystem they have in other AGORA2 strains.

reaction | equation | compartment | EC | gene rule | PMID
Hydrolysis of L-alanyl-L-aspartate | L-alanyl-L-aspartate + H2O <=> L-alanine + L-aspartate | cytoplasm | 3.4.11.23 | ERR2221202.contigs.RAST.CDS.1246 or ERR2221202.contigs.RAST.CDS.1004 | -
Hydrolysis of L-alanyl-L-glutamine | L-alanyl-L-glutamine + H2O <=> L-alanine + L-glutamine | cytoplasm | 3.4.11.23 | ERR2221202.contigs.RAST.CDS.1246 or ERR2221202.contigs.RAST.CDS.1004 | -
Hydrolysis of L-alanyl-L-glutamate | L-alanyl-L-glutamate + H2O <=> L-alanine + L-glutamate | cytoplasm | 3.4.11.23 | ERR2221202.contigs.RAST.CDS.1246 or ERR2221202.contigs.RAST.CDS.1004 | -
Hydrolysis of L-alanylglycine | L-alanylglycine + H2O <=> L-alanine + Glycine | cytoplasm | 3.4.11.23 | ERR2221202.contigs.RAST.CDS.1246 or ERR2221202.contigs.RAST.CDS.1004 | -
Hydrolysis of L-alanyl-L-histidine | L-alanyl-L-histidine + H2O <=> L-alanine + L-histidine | cytoplasm | 3.4.11.23 | ERR2221202.contigs.RAST.CDS.1246 or ERR2221202.contigs.RAST.CDS.1004 | -
Hydrolysis of L-alanyl-L-leucine | L-alanyl-L-leucine + H2O <=> L-alanine + L-leucine | cytoplasm | 3.4.11.23 | ERR2221202.contigs.RAST.CDS.1246 or ERR2221202.contigs.RAST.CDS.1004 | -
Hydrolysis of L-alanyl-L-threonine | L-alanyl-L-threonine + H2O <=> L-alanine + L-threonine | cytoplasm | 3.4.11.23 | ERR2221202.contigs.RAST.CDS.1246 or ERR2221202.contigs.RAST.CDS.1004 | -
Hydrolysis of L-methionyl-L-alanine | H2O + L-methionyl-L-alanine <=> L-alanine + L-methionine | cytoplasm | 3.4.11.23 | ERR2221202.contigs.RAST.CDS.1246 or ERR2221202.contigs.RAST.CDS.1004 | -
Hydrolysis of Glycyl-L-methionine | Glycyl-L-methionine + H2O <=> Glycine + L-methionine | cytoplasm | 3.4.11.23 | ERR2221202.contigs.RAST.CDS.1246 or ERR2221202.contigs.RAST.CDS.1004 | -
Hydrolysis of Glycyl-L-asparagine | Glycyl-L-asparagine + H2O <=> L-asparagine + Glycine | cytoplasm | 3.4.11.23 | ERR2221202.contigs.RAST.CDS.1246 or ERR2221202.contigs.RAST.CDS.1004 | -
Hydrolysis of Glycyl-L-aspartate | Glycyl-L-aspartate + H2O <=> L-aspartate + Glycine | cytoplasm | 3.4.11.23 | ERR2221202.contigs.RAST.CDS.1246 or ERR2221202.contigs.RAST.CDS.1004 | -
Hydrolysis of Glycyl-L-glutamine | Glycyl-L-glutamine + H2O <=> L-glutamine + Glycine | cytoplasm | 3.4.11.23 | ERR2221202.contigs.RAST.CDS.1246 or ERR2221202.contigs.RAST.CDS.1004 | -
Hydrolysis of Glycyl-L-glutamate | Glycyl-L-glutamate + H2O <=> L-glutamate + Glycine | cytoplasm | 3.4.11.23 | ERR2221202.contigs.RAST.CDS.1246 or ERR2221202.contigs.RAST.CDS.1004 | -
Hydrolysis of Glycylleucine | Glycylleucine + H2O <=> Glycine + L-leucine | cytoplasm | 3.4.11.2 | ERR2221202.contigs.RAST.CDS.1246 or ERR2221202.contigs.RAST.CDS.1004 | -
Hydrolysis of Glycylphenylalanine | Glycylphenylalanine + H2O <=> Glycine + L-phenylalanine | cytoplasm | 3.4.11.2 | ERR2221202.contigs.RAST.CDS.1246 or ERR2221202.contigs.RAST.CDS.1004 | -
Hydrolysis of Prolylglycine | Glycylproline + H2O <=> Glycine + L-proline | cytoplasm | 3.4.13.18 | ERR2221202.contigs.RAST.CDS.1246 or ERR2221202.contigs.RAST.CDS.1004 | -
Hydrolysis of Glycyl-L-tyrosine | Glycyl-L-tyrosine + H2O <=> Glycine + L-tyrosine | cytoplasm | 3.4.11.23 | ERR2221202.contigs.RAST.CDS.1246 or ERR2221202.contigs.RAST.CDS.1004 | -
Gly-Cys aminopeptidase | Gly-Cys + H2O => L-cysteine + Glycine | cytoplasm | - | ERR2221202.contigs.RAST.CDS.1246 or ERR2221202.contigs.RAST.CDS.1004 | -

Subsystem: Peptide metabolism